# Fatty acid metabolism - Nocardioides lacus
KEGG pathway nlb01212
Organism: Nocardioides lacus (Prokaryotes > Bacteria > Actinomycetota > Nocardioides)
Genes are placed on KEGG's reference pathway by orthology. The organism may not use every step.
Only part of this genome's gene assignments is listed here.
Class: Pathway map

Reactions
- 3-Oxohexanoyl-CoA <=> Butanoyl-CoA + Acetyl-CoA. Acetyl-CoA + Butanoyl-CoA <=> CoA + 3-Oxohexanoyl-CoA (R01177, EC 2.3.1.9). Catalysed by acetyl-CoA C-acetyltransferase: P5P86_02470, P5P86_14735.
- Acetoacetyl-CoA <=> Acetyl-CoA. 2 Acetyl-CoA <=> CoA + Acetoacetyl-CoA (R00238, EC 2.3.1.9). Catalysed by acetyl-CoA C-acetyltransferase: P5P86_02470, P5P86_14735.
